One subsystem of KBase model GCF_000973545.1, a genome-scale metabolic model of Blochmannia endosymbiont of Camponotus (Colobopsis) obliquus: 5 reactions and 1 gene.
The model file names no subsystems; reactions are grouped by the subsystem or pathway that their identifiers have in BiGG, VMH, KEGG or MetaCyc, so a group may be only a fragment of its pathway.

- H2O + Inositol 3-phosphate => Phosphate + L-Inositol in the cytosol. 1D-myo-Inositol 3-phosphate phosphohydrolase (EC 3.1.3.25), encoded by BOBLI757_RS02700.
- Glucose-1-phosphate + TTP => PPi + dTDPglucose in the cytosol. dTTP:alpha-D-glucose-1-phosphate thymidylyltransferase (EC 2.7.7.24), no gene assigned.
- dTDPglucose => H2O + dTDP-4-oxo-6-deoxy-D-glucose in the cytosol. dTDPglucose 4,6-hydro-lyase (EC 4.2.1.46), no gene assigned.
- dTDP-4-oxo-6-deoxy-D-glucose => dTDP-4-oxo-L-rhamnose in the cytosol. dTDP-4-dehydro-6-deoxy-D-glucose 3,5-epimerase (EC 5.1.3.13), no gene assigned.
- NADPH + H+ + dTDP-4-oxo-L-rhamnose => NADP + dTDP-rhamnose in the cytosol. dTDP-6-deoxy-L-mannose:NADP+ 4-oxidoreductase (EC 1.1.1.133), no gene assigned.

Subsystem: Streptomycin biosynthesis